One subsystem of AGORA2 Enterococcus faecium LCT EF20, a genome-scale metabolic model of Enterococcus faecium LCT EF20, version 2.01: 36 reactions and 35 genes.

reaction | equation | compartment | EC | gene rule | PMID
alcophosphamide:NAD+ oxidoreductase | Aldophosphamide + H+ + NADH <-> Alcophosphamide + NAD+ | cytosol | - | WP_002293412.1 or WP_002292500.1 or D448_RS0108300 or D448_RS0105930 | -
2-carboxybenzaldehyde dehydrogenase | H2O + NAD+ + o-Formylbenzoic acid <-> 2 H+ + NADH + Phthalate | cytosol | - | D448_RS0101545 or WP_002291401.1 | -
2-chloro-2,5-dihydro-5-oxofuran-2-acetate lyase | H+ + 2,3,5-Trichloro-cis,cis-muconate <-> Hydrochloric Acid + 2,5-Dichloro-carboxymethylenebut-2-en-4-olide | cytosol | - | WP_025477999.1 or WP_016853417.1 | -
3-Chloro-cis,cis-muconate cycloisomerisation | 3-Chloro-cis,cis-muconate + H+ <-> Hydrochloric Acid + 4-Carboxymethylenebut-2-en-4-olide | cytosol | - | WP_025477999.1 or WP_016853417.1 | -
2,5-Dichloro-cis,cis-muconate synthase | Hydrochloric Acid + trans-2-Chlorodienelactone <-> 2,5-Dichloro-cis,cis-muconate + H+ | cytosol | - | WP_016853417.1 or WP_025477999.1 | -
Dichloromethane chloride-lyase (chloride-hydrolysing) | Dichloromethane + H2O <-> 2 Hydrochloric Acid + formaldehyde | cytosol | - | WP_002315657.1 or D448_RS0105265 | -
formaldehyde:NAD+ oxidoreductase (mycothiol-formylating) | formaldehyde + Mycothiol + NAD+ <-> H+ + NADH + S-Formylmycothiol | cytosol | - | WP_002291401.1 or D448_RS0101545 | -
Cyanohydrin benzaldehyde-lyase | Cyanohydrin <-> hydrogen cyanide + Ketone | cytosol | - | WP_002331202.1 | -
cis-3-Chloro-2-propene-1-ol:NAD+ oxidoreductase | cis-3-Chloro-2-propene-1-ol + NAD+ <-> cis-3-Chloroallyl aldehyde + H+ + NADH | cytosol | - | WP_002292500.1 or D448_RS0108300 or WP_002293412.1 or D448_RS0105930 | -
Cyromazine hydrolase | Cyclopropylmelamine + H2O + H+ <-> N-Cyclopropylammeline + Ammonium | cytosol | - | D448_RS0112585 | -
N-Cyclopropylammeline Hydrolase | N-Cyclopropylammeline + H2O + H+ <-> N-Cyclopropylammelide + Ammonium | cytosol | - | D448_RS0112585 | -
N-Cyclopropylammelide Hydrolase | N-Cyclopropylammelide + H2O + H+ <-> Cyanuric acid + Cyclopropylamine | cytosol | - | D448_RS0112585 | -
5,6-dihydro-5-fluorouracil amidohydrolase | 5,6-Dihydro-5-fluorouracil + H2O <-> alpha-Fluoro-beta-ureidopropionic acid + H+ | cytosol | - | D448_RS0104280 | -
5-deoxy-5-fluorocytidine aminohydrolase | 5-Deoxy-5-fluorocytidine + H2O + H+ <-> 5-Deoxy-5-fluorouridine + Ammonium | cytosol | - | D448_RS0103905 | -
N-Formimino-L-aspartate hydroxylase | N-Formimino-L-aspartate <-> H2O + Imidazolone acetate | cytosol | - | D448_RS0106835 | -
5-fluoromuconolactone lyase (decyclizing) | 2-Fluoro-cis,cis-muconate + H+ <-> 5-Fluoromuconolactone | cytosol | - | WP_025477999.1 or WP_016853417.1 | -
5-fluorouridine monophosphate:diphosphate phospho-alpha-D-ribosyl-transferase | 5-Fluorouracil + H+ + 5-Phospho-alpha-D-ribose 1-diphosphate <-> 5-Fluorouridine monophosphate + Diphosphate | cytosol | - | D448_RS0112420 or WP_002335647.1 | -
2-hydroxybiphenyl-2-sulfinate sulfohydrolase | H2O + 2-(2-Hydroxyphenyl)benzenesulfinate <-> 2-Hydroxybiphenyl + H+ + Sulfite | cytosol | - | WP_002290366.1 or WP_016853352.1 or WP_016853265.1 or D448_RS0100710 | -
2-Hydroxy-cyclohexan-1-one amidohydrolase | epsilon-Caprolactam + H2O <-> 6-Aminohexanoate | cytosol | - | D448_RS0106835 | -
Trichloroethanol:NAD+ Oxidoreductase | Chloral Hydrate + H+ + NADH -> Trichloroethanol + H2O + NAD+ | cytosol | 1.1.1.1 | WP_002293412.1 or WP_002292500.1 or D448_RS0108300 or D448_RS0105930 | -
4-Hydroxymethylsalicylaldehyde: NAD+ Oxidoreductase | 2-Hydroxy-4-hydroxymethyl-benzaldehyde + H2O + NAD+ <-> 4-Hydroxymethylsalicylate + 2 H+ + NADH | cytosol | - | WP_002291401.1 or D448_RS0101545 | -
1-Hydroxy-2-naphthaldehyde: NAD+ Oxidoreductase | 1-Hydroxy-2-naphthaldehyde + H2O + NAD+ <-> 1-Hydroxy-2-naphthoate + 2 H+ + NADH | cytosol | - | WP_002291401.1 or D448_RS0101545 | -
4-hydroxy-5-phenyltetrahydro-1,3-oxazin-2-one:NAD+ oxidoreductase | 4-Hydroxy-5-phenyltetrahydro-1,3-oxazin-2-one + NAD+ <-> 5-Phenyl-1,3-oxazinane-2,4-dione + H+ + NADH | cytosol | - | D448_RS0105930 or WP_002292500.1 or D448_RS0108300 or WP_002293412.1 | -
ATP:5-methyldeoxycytidine-5-phosphate phosphotransferase | ATP + Deoxy-5-methylcytidylate <-> 5-Methyldeoxycytidine diphosphate + ADP | cytosol | - | pyrH | -
3-Methylsalicylaldehyde: NAD+ Oxidoreductase | H2O + 2-Hydroxy-3-methylbenzaldehyde + NAD+ <-> 3-Methylsalicylate + 2 H+ + NADH | cytosol | - | D448_RS0101545 or WP_002291401.1 | -
1-Naphthaldehyde: NAD+ Oxidoreductase | 1-Naphthaldehyde + H2O + NAD+ <-> alpha-Naphthoic acid + 2 H+ + NADH | cytosol | - | WP_002291401.1 or D448_RS0101545 | -
2-Naphthaldehyde: NAD+ Oxidoreductase | 2-Naphthaldehyde + H2O + NAD+ <-> beta-Naphthoic acid + 2 H+ + NADH | cytosol | - | D448_RS0101545 or WP_002291401.1 | -
Penicillin hydrolase | H2O + Penicillin <-> H+ + Penicilloic acid | cytosol | - | D448_RS0104280 | -
Penicillin G Hydrolase | H2O + Penicillin G -> Benzylpenicilloic acid + H+ | cytosol | - | D448_RS0104280 | -
Paraoxon Hydrolase | H2O + Paraoxon <-> 4-nitrophenolate + Diethylphosphoric acid + H+ | cytosol | - | WP_002335771.1 or D448_RS0107810 | -
Parathion Hydrolase | H2O + Parathion <-> 4-nitrophenolate + Diethylthiophosphoric acid + H+ | cytosol | - | WP_002335771.1 or D448_RS0107810 | -
2-phenyl-1,3-propanediol monocarbamate:NAD+ oxidoreductase | 2-Phenyl-1,3-propanediol monocarbamate + NAD+ <-> 3-Carbamoyl-2-phenylpropionaldehyde + H+ + NADH | cytosol | - | D448_RS0105930 or D448_RS0108300 or WP_002292500.1 or WP_002293412.1 | -
ATP:streptomycin 6-phosphotransferase | ATP + Streptomycin <-> ADP + Streptomycin 6-phosphate | cytosol | - | D448_RS0102175 or WP_002315605.1 or WP_016853096.1 or D448_RS0108190 or D448_RS0101460 | -
trans-3-Chloro-2-propene-1-ol:NAD+ oxidoreductase | NAD+ + trans-3-Chloro-2-propene-1-ol <-> H+ + NADH + trans-3-Chloroallyl aldehyde | cytosol | - | WP_002292500.1 or D448_RS0108300 or WP_002293412.1 or D448_RS0105930 | -
6-thioinosine 5-monophosphate:NAD+ oxidoreductase | 6-Thioinosine 5-monophosphate + H2O + NAD+ <-> 6-Thioxanthine 5-monophosphate + H+ + NADH | cytosol | - | WP_002293341.1 | -
ATP:viomycin O-phosphotransferase | ATP + Viomycin <-> ADP + H+ + O-Phosphoviomycin | cytosol | - | WP_002292050.1 or D448_RS0103360 or WP_002328919.1 or WP_002291161.1 or WP_016853243.1 | -

Genes: WP_002293412.1, WP_002292500.1, D448_RS0108300, D448_RS0105930, D448_RS0101545, WP_002291401.1, WP_025477999.1, WP_016853417.1, WP_002331202.1, D448_RS0112585, WP_002315657.1, D448_RS0105265, D448_RS0104280, D448_RS0103905, D448_RS0106835, D448_RS0112420, WP_002335647.1, WP_002290366.1, WP_016853352.1, WP_016853265.1, D448_RS0100710, pyrH, WP_002335771.1, D448_RS0107810, D448_RS0102175, WP_002315605.1, WP_016853096.1, D448_RS0108190, D448_RS0101460, WP_002293341.1, WP_002292050.1, D448_RS0103360, WP_002328919.1, WP_002291161.1, WP_016853243.1

Subsystem: Xenobiotics metabolism